Organism: Rattus norvegicus
Category: Metabolic

Description:
A triglyceride (TG, triacylglycerol, TAG, or triacylglyceride) is an ester derived from glycerol and three fatty acids. Triglycerides are the main constituents of body fat in humans and other animals, as well as vegetable fat. They are also present in the blood to enable the bidirectional transference of adipose fat and blood glucose from the liver, and are a major component of human skin oils (Wikipedia). De novo biosynthesis of triglycerides is also known as the phosphatidic acid pathway, and it is mainly associated with the liver and adipose tissue. All membrane-localized enzymes are coloured dark green in the image. First, dihydroxyacetone phosphate (or glycerone phosphate) from glycolysis is used by the cytosolic enzyme glycerol-3-phosphate dehydrogenase [NAD(+)] to synthesize sn-glycerol 3-phosphate. Second, the mitochondrial outer membrane enzyme glycerol-3-phosphate acyltransferase esterifies an acyl-group to the sn-1 position of sn-glycerol 3-phosphate to form 1-acyl-sn-glycerol 3-phosphate (lysophosphatidic acid or LPA). The next three steps are localized to the endoplasmic reticulum membrane. The enzyme 1-acyl-sn-glycerol-3-phosphate acyltransferase converts LPA into phosphatidic acid (1,2-diacyl-sn-glycerol 3-phosphate) by esterifying an acyl-group to the sn-2 position of the glycerol backbone. Next, magnesium-dependent phosphatidate phosphatase catalyzes the conversion of phosphatidic acid into diacylglycerol. Last, the enzyme diacylglycerol O-acyltransferase synthesizes triacylglycerol from diacylglycerol and a fatty acyl-CoA.

Steps:
1. NADH + Dihydroxyacetone phosphate + Hydrogen Ion => NAD + Glycerol 3-phosphate; catalysed by Glycerol-3-phosphate dehydrogenase [NAD(+)], cytoplasmic (Gpd1l)
2. Isoheneicosanoyl-CoA + Glycerol 3-phosphate => Coenzyme A + LPA(i-21:0/0:0); catalysed by Glycerol-3-phosphate acyltransferase 2, mitochondrial (Gpat2)
3. Transport: LPA(i-21:0/0:0) [Mitochondrial Outer Membrane] => LPA(i-21:0/0:0) [Endoplasmic Reticulum Membrane]
4. LPA(i-21:0/0:0) + Tridecanoyl-CoA => Coenzyme A + PA(i-21:0/13:0); catalysed by 1-acylglycerol-3-phosphate O-acyltransferase 1
5. Water + PA(i-21:0/13:0) => DG(i-21:0/13:0/0:0) + Phosphate; catalysed by Lipin 2
6. DG(i-21:0/13:0/0:0) + Palmityl-CoA => Coenzyme A + TG(i-21:0/13:0/16:0); catalysed by Diacylglycerol O-acyltransferase (Dgat1)

Linked pathways:
Glycolysis via Dihydroxyacetone phosphate

Proteins:
Glycerol-3-phosphate dehydrogenase [NAD(+)] (Gpd1l, D3ZAP9); Glycerol-3-phosphate acyltransferase 2, mitochondrial (Gpat2, D3ZI76); 1-acylglycerol-3-phosphate O-acyltransferase 1; Lipin 2; Diacylglycerol O-acyltransferase 1 (Dgat1, Q9ERM3)

Metabolites:
Coenzyme A; DG(i-21:0/13:0/0:0); Dihydroxyacetone phosphate; Glycerol 3-phosphate; Hydrogen Ion; Isoheneicosanoyl-CoA; LPA(i-21:0/0:0); NAD; NADH; PA(i-21:0/13:0); Palmityl-CoA; Phosphate; TG(i-21:0/13:0/16:0); Tridecanoyl-CoA; Water

Pathway: De Novo Triacylglycerol Biosynthesis TG(i-21:0/13:0/16:0) (SMP0107591, PW108632)